Mada85 (Talon-Jost/SynCom): 4-hydroxy-2(1H)-quinolone biosynthesis
Organism: an organism or community that the file does not name
4 reactions and 4 genes.

1. chorismate pyruvate-lyase (amino-accepting; anthranilate-forming) (rxn00726_c0), EC 4.1.3.27
   NH3 + Chorismate → H2O + H+ + Pyruvate + Anthranilate  (cytosol)
   Genes: gnl_DSMZ_unitig_0_quiver_consensus_1813504_1812131 and gnl_DSMZ_unitig_0_quiver_consensus_24224_24841
   KEGG R00985; MetaNetX MNXR95844

2. Anthranilate:CoA ligase (AMP-forming) (rxn00723_c0), EC 6.2.1.32
   ATP + CoA + Anthranilate → PPi + AMP + Anthranilyl-CoA  (cytosol)
   Genes: gnl_DSMZ_unitig_0_quiver_consensus_3286444_3284924 or gnl_DSMZ_unitig_0_quiver_consensus_912799_911342
   KEGG R00982; MetaNetX MNXR106771

3. Chorismate pyruvate-lyase (amino-accepting) (rxn00727_c0), EC 4.1.3.27
   L-Glutamine + Chorismate → H+ + Pyruvate + L-Glutamate + Anthranilate  (cytosol)
   Genes: gnl_DSMZ_unitig_0_quiver_consensus_1813504_1812131 and gnl_DSMZ_unitig_0_quiver_consensus_24224_24841
   KEGG R00986; MetaNetX MNXR95843

4. N-Methylanthranilate:CoA ligase (AMP-forming) (rxn05125_c0), EC 6.2.1.32
   ATP + CoA + N-Methylanthranilate → PPi + AMP + N-Methylanthraniloyl-CoA  (cytosol)
   Genes: gnl_DSMZ_unitig_0_quiver_consensus_3286444_3284924 or gnl_DSMZ_unitig_0_quiver_consensus_912799_911342
   KEGG R07416; MetaNetX MNXR111059